One subsystem of KBase model GCF_000349845.1, a genome-scale metabolic model of Pseudomonas sp. ATCC 13867: 14 reactions and 21 genes.
The model file names no subsystems; reactions are grouped by the subsystem or pathway that their identifiers have in BiGG, VMH, KEGG or MetaCyc, so a group may be only a fragment of its pathway.

- H+ [extracellular space] + Nitrite [extracellular space] ⇌ H+ [cytosol] + Nitrite [cytosol]. nitrite transport in via proton symport, reversible, encoded by H681_RS10695 and H681_RS03025.
- H2O [cytosol] + ATP [cytosol] + Cd2+ [cytosol] → ADP [cytosol] + Phosphate [cytosol] + H+ [cytosol] + Cd2+ [extracellular space]. Cadmium-translocating P-type ATPase (EC 3.6.3.3, 3.6.3.46, 3.A.3.-.-), encoded by H681_RS18485 and H681_RS04265 and H681_RS06320.
- O2 + FMNH2 + Sulfoacetate → H2O + Glyoxalate + FMN + H+ + Sulfite in the cytosol. FMNH2-dependent monooxygenase (sulfoacetate), encoded by H681_RS08225.
- H2O [cytosol] + ATP [cytosol] + Fe2+ [extracellular space] → ADP [cytosol] + Phosphate [cytosol] + H+ [cytosol] + Fe2+ [cytosol]. iron (II) transport via ABC system, encoded by H681_RS20520.
- H2O [cytosol] + ATP [cytosol] + Phosphate [extracellular space] ⇌ ADP [cytosol] + 2 Phosphate [cytosol] + H+ [cytosol]. phosphate-transporting ATPase (EC 3.6.3.27, 3.A.1.7.-, 7.3.2.1), encoded by H681_RS24440 and H681_RS24445 and H681_RS24455 and H681_RS24450.
- H2O [cytosol] + ATP [cytosol] + Zn2+ [extracellular space] → ADP [cytosol] + Phosphate [cytosol] + Zn2+ [cytosol] + H+ [cytosol]. zinc transport via ABC system (EC 3.A.1.15.-, 7.2.2.s), encoded by H681_RS00985 and H681_RS01000 and H681_RS00990.
- H2O [cytosol] + ATP [cytosol] + K+ [extracellular space] → ADP [cytosol] + Phosphate [cytosol] + H+ [cytosol] + K+ [cytosol]. K(+)-importing ATPase (EC 3.6.3.10, 3.6.3.12, 7.2.2.d), encoded by H681_RS10020 or H681_RS10015 or H681_RS10025.
- O2 + Taurine + FMNH2 → H2O + FMN + H+ + Sulfite + Aminoacetaldehyde in the cytosol. FMN-dependent monooxygenase (taurine) (EC 1.14.14.5), encoded by H681_RS08225.
- H2O [cytosol] + ATP [cytosol] + Sulfate [extracellular space] → ADP [cytosol] + Phosphate [cytosol] + Sulfate [cytosol] + H+ [cytosol]. sulfate-transporting ATPase (EC 3.6.3.25), encoded by H681_RS23955 and H681_RS23965 and H681_RS23950 and H681_RS23960.
- H2O [cytosol] + ATP [cytosol] + fe3 [extracellular space] → ADP [cytosol] + Phosphate [cytosol] + H+ [cytosol] + fe3 [cytosol]. ATP phosphohydrolase (ferric-ion-transporting) (EC 3.6.3.30, 7.2.2.e), no gene assigned.
- H2O [cytosol] + ATP [cytosol] + Hg2+ [cytosol] → ADP [cytosol] + Phosphate [cytosol] + H+ [cytosol] + Hg2+ [extracellular space]. Mercury (Hg+2) ABC transporter, encoded by H681_RS18485 and H681_RS04265 and H681_RS06320.
- O2 + FMNH2 + ethanesulfonate → H2O + FMN + H+ + Acetaldehyde + Sulfite in the cytosol. FMNH2-dependent monooxygenase (ethanesulfonate), encoded by H681_RS08225.
- H2O [cytosol] + ATP [cytosol] + H2S2O3 [extracellular space] → ADP [cytosol] + Phosphate [cytosol] + H+ [cytosol] + H2S2O3 [cytosol]. thiosulfate transport via ABC system (EC 3.6.3.25, 7.3.2.d), encoded by H681_RS23950 or H681_RS23965.
- O2 + FMNH2 + Isethionate → H2O + FMN + H+ + Sulfite + Glycolaldehyde in the cytosol. FMNH2-dependent monooxygenase (EC 1.14.14.5), encoded by H681_RS08225.

Genes: H681_RS10695, H681_RS03025, H681_RS18485, H681_RS04265, H681_RS06320, H681_RS08225, H681_RS20520, H681_RS24440, H681_RS24445, H681_RS24455, H681_RS24450, H681_RS00985, H681_RS01000, H681_RS00990, H681_RS10020, H681_RS10015, H681_RS10025, H681_RS23955, H681_RS23965, H681_RS23950, H681_RS23960

Subsystem: Inorganic Ion Transport and Metabolism